Folate biosynthesis in Faecalibacterium prausnitzii 9 (metagenomic species pangenome msp_0457)
Subsystem of Gut microbiome atlas model msp_0457, a genome-scale metabolic model of Faecalibacterium prausnitzii 9 (metagenomic species pangenome msp_0457). It holds 4 reactions.
The model file names no subsystems; reactions are grouped by the subsystem or pathway that their identifiers have in BiGG, VMH, KEGG or MetaCyc, so a group may be only a fragment of its pathway.

1. chorismate:L-glutamine aminotransferase, EC 2.6.1.85
   L-Glutamine + Chorismate => L-Glutamate + ADC  (cytosol)

2. Tetrahydrofolate:L-glutamate gamma-ligase (ADP-forming), EC 6.3.2.17
   ATP + L-Glutamate + Tetrahydrofolate => ADP + Phosphate + H+ + THF-L-glutamate  (cytosol)

3. 7,8-dihydropteroate:L-glutamate ligase (ADP-forming), EC 6.3.2.12, 6.3.2.17
   ATP + L-Glutamate + Dihydropteroate => ADP + Phosphate + H+ + Dihydrofolate  (cytosol)

4. 2-Amino-4-hydroxy-6-(erythro-1,2,3-trihydroxypropyl), EC 3.1.3.1
   3 H2O + 7,8-Dihydroneopterin 3'-triphosphate => 3 Phosphate + 3 H+ + Dihydroneopterin  (cytosol)